SRR9274767.asm1 (Gibbons-Lab/2021_microbiome_course_data): Pyrimidine metabolism
Organism: an organism or community that the file does not name
4 reactions and 4 genes.
The model file names no subsystems; reactions are grouped by the subsystem or pathway that their identifiers have in BiGG, VMH, KEGG or MetaCyc, so a group may be only a fragment of its pathway.

- DCMP + H2O + H+ => DUMP + Ammonium in the cytosol. DCMP deaminase (EC 3.5.4.12), encoded by k141_2391_2 or k141_2663_2.
- H+ + IDP + Phosphoenolpyruvate => ITP + Pyruvate in the cytosol. Pyruvate kinase(5) (EC 2.7.1.40), encoded by k141_1102_1.
- CTP + Reduced FMN => DCTP + FMN C17H19N4O9P + H2O in the cytosol. RNTR3_2, encoded by k141_1470_16.
- Reduced FMN + UTP => DUTP + FMN C17H19N4O9P + H2O in the cytosol. RNTR4_2, encoded by k141_1470_16.

Genes: k141_2391_2, k141_2663_2, k141_1102_1, k141_1470_16